One subsystem of 179636.0 (lanl/friendlyNets), a genome-scale metabolic model of Alicycliphilus denitrificans: 3 reactions.
The model file names no subsystems; reactions are grouped by the subsystem or pathway that their identifiers have in BiGG, VMH, KEGG or MetaCyc, so a group may be only a fragment of its pathway.

1. RXN-9277, EC 1.14.13.-
   NADPH + O2 + H+ + 3-Octaprenyl-4-hydroxybenzoate -> 3,4-dihydroxy-5-all-trans-octaprenylbenzoate + H2O + NADP  (cytosol)

2. 3-octaprenyl-4,5-dihydroxybenzoate methyltransferase, EC 2.1.1.114
   S-Adenosyl-L-methionine + 3,4-dihydroxy-5-all-trans-octaprenylbenzoate -> S-Adenosyl-homocysteine + H+ + 3-(3,7,11,15,19,23-octamethyltetracosa-2,6,10,14,18,22-hexaenyl) -4-hydroxy-5-methoxy-benzoic acid  (cytosol)

3. RXN-9283, EC 4.1.1.-
   3-(3,7,11,15,19,23-octamethyltetracosa-2,6,10,14,18,22-hexaenyl) -4-hydroxy-5-methoxy-benzoic acid + H+ -> CO2 + 2-Octaprenyl-6-methoxyphenol  (cytosol)

Subsystem: ubiquinol-8 biosynthesis (eukaryotic)